Biotin metabolism in Bacteroides uniformis CL03T12C37
Subsystem of AGORA2 Bacteroides uniformis CL03T12C37, a genome-scale metabolic model of Bacteroides uniformis CL03T12C37, version 2.01. It holds 17 reactions and 7 genes.

1. 8-amino-7-oxononanoate synthase (AOXSr), EC 2.3.1.47
   L-alanine + proton + Pimeloyl-CoA <-> 8-Amino-7-oxononanoate + Carbon dioxide + Coenzyme A  (cytosol)

2. adenosylmethionine-8-amino-7-oxononanoate transaminase (AMAOTr), EC 2.6.1.62
   8-Amino-7-oxononanoate + S-Adenosyl-L-methionine <-> S-Adenosyl-4-methylthio-2-oxobutanoate + 7,8-Diaminononanoate  (cytosol)
   Genes: 997890.3.1017.peg

3. dethiobiotin synthase (DBTS), EC 6.3.3.3
   ATP + Carbon dioxide + 7,8-Diaminononanoate -> ADP + Dethiobiotin + 3 proton + hydrogenphosphate  (cytosol)
   Genes: 997890.3.1013.peg

4. Biotin synthase (BTS4), EC 2.8.1.6
   S-Adenosyl-L-methionine + Dethiobiotin + Sulfur -> Biotin + 5-Deoxyadenosine + proton + L-methionine  (cytosol)
   Genes: 997890.3.1017.peg

5. Biotin-amide amidohydrolase (BAAH)
   Biotin amide + Water <-> Biotin + Ammonium  (cytosol)
   Genes: QWU49_RS03010 [WP_005830364.1] or HMPREF1073_RS13900

6. biotin-carboxyl-carrier-protein:carbon-dioxide ligase (ADP-forming) (BTNCLi)
   Holocarboxylase (biotin covalent bound to Lys residue of apoC) + ATP + Bicarbonate -> ADP + Carboxybiotin-carboxyl-carrier protein + proton + hydrogenphosphate  (cytosol)
   Genes: unknown genes and HMPREF1073_RS08020 and HMPREF1073_RS08025

7. Biotinidase (Biotin) (BTND1), EC 3.5.1.12
   Biocytin + Water -> Biotin + L-lysine  (cytosol)
   Genes: QWU49_RS03010 [WP_005830364.1] or HMPREF1073_RS13900

8. Malonyl-CoA methyltransferase BioC (MALCOAMT), EC 2.1.1.197
   S-Adenosyl-L-methionine + Malonyl-CoA -> S-Adenosyl-L-homocysteine + Malonyl-CoA methyl ester  (cytosol)

9. Malonyl-CoA condensation catalyzed by FabH (MALCOACD)
   proton + Malonyl-[acyl-carrier protein] + Malonyl-CoA methyl ester -> 3-ketoglutaryl-ACP methyl ester + Carbon dioxide + Coenzyme A  (cytosol)

10. 3-ketoacyl-ACP-reductase (FabG) (3OAACPR1)
   3-ketoglutaryl-ACP methyl ester + proton + Nicotinamide adenine dinucleotide phosphate - reduced -> 3-hydroxyglutaryl-ACP methyl ester + Nicotinamide adenine dinucleotide phosphate  (cytosol)

11. 3-hydroxyacyl-ACP-dehydratase (FabZ) (3HACPR1)
   3-hydroxyglutaryl-ACP methyl ester -> Enoylglutaryl-ACP methyl ester + Water  (cytosol)

12. Enoyl-ACP-reductase (FabI) (EACPR1)
   Enoylglutaryl-ACP methyl ester + proton + Nicotinamide adenine dinucleotide phosphate - reduced -> Glutaryl-ACP methyl ester + Nicotinamide adenine dinucleotide phosphate  (cytosol)

13. Glutaryl-ACP condensation catalyzed by FabB or FabF (GACPCD)
   Glutaryl-ACP methyl ester + proton + Malonyl-[acyl-carrier protein] -> 3-ketopimeloyl-ACP methyl ester + acyl carrier protein + Carbon dioxide  (cytosol)

14. 3-ketoacyl-ACP-reductase (FabG) (3OAACPR2)
   3-ketopimeloyl-ACP methyl ester + proton + Nicotinamide adenine dinucleotide phosphate - reduced -> 3-hydroxypimeloyl-ACP methyl ester + Nicotinamide adenine dinucleotide phosphate  (cytosol)

15. 3-hydroxyacyl-ACP-dehydratase (FabZ) (3HACPR2)
   3-hydroxypimeloyl-ACP methyl ester -> Enoylpimeloyl-ACP methyl ester + Water  (cytosol)

16. Enoyl-ACP-reductase (FabI) (EACPR2)
   Enoylpimeloyl-ACP methyl ester + proton + Nicotinamide adenine dinucleotide phosphate - reduced -> Nicotinamide adenine dinucleotide phosphate + Pimeloyl-ACP methyl ester  (cytosol)

17. Cleavage of ester from pimeloyl-ACP methyl ester (BioH) (PMACPME), EC 3.1.1.85
   Water + Pimeloyl-ACP methyl ester -> proton + methanol + Pimeloyl-ACP  (cytosol)
   Genes: 997890.3.1015_7.peg